MetaCyc:pyrimidine salvage pathway in an organism or community that the file does not name
Subsystem of Model Exported from COBRA Toolbox (emilpaulitz/PCM), a genome-scale metabolic model of an organism or community that the file does not name. It holds 4 reactions and 3 genes.

reaction | equation | compartment | EC | gene rule | PMID
R00968_EXP_1: GTP:uridine 5'-phosphotransferase | Uridine + Guanosine triphosphate + 4.70573 prot_Q9LK34 → H+, proton + Uridine 5-phosphate + Guanosine diphosphate | chloroplast | 2.7.1.48 | At3g27190 | -
R00966: UMP:diphosphate phospho-alpha-D-ribosyltransferase | Diphosphate, Pyrophosphate + Uridine 5-phosphate + 1.46607 prot_Q9M336 → 5-Phosphoribosyl 1-pyrophosphate + Uracil | chloroplast | 2.4.2.9 | At3g53900 | -
R00966_REV: UMP:diphosphate phospho-alpha-D-ribosyltransferase (reversible) | 5-Phosphoribosyl 1-pyrophosphate + Uracil + 1.46607 prot_Q9M336 → Diphosphate, Pyrophosphate + Uridine 5-phosphate | chloroplast | 2.4.2.9 | At3g53900 | -
R00968_EXP_2: GTP:uridine 5'-phosphotransferase | Uridine + Guanosine triphosphate + 4.72483 prot_Q9FKS0 → H+, proton + Uridine 5-phosphate + Guanosine diphosphate | chloroplast | 2.7.1.48 | At5g40870 | -